One subsystem of AGORA2 Streptococcus agalactiae MRI Z1 201, a genome-scale metabolic model of Streptococcus agalactiae MRI Z1 201, version 2.01: 4 reactions and 4 genes.

1. GTP Cyclohydrolase I, EC 3.5.4.16
   GTP + Water => 7,8-dihydroneopterin 3-triphosphate(4-) + Formate + proton  (cytosol)
   Genes: 1154838.3.570_1.peg

2. Tetrahydrobiopterin-4A-Carbinolamine Dehydratase
   4a-hydroxytetrahydrobiopterin => 6,7-dihydrobiopterin + Water  (cytosol)
   Genes: WP_000403403.1

3. 6, 7-Dihydropteridine Reductase, EC 1.5.1.34
   6,7-dihydrobiopterin + proton + Nicotinamide adenine dinucleotide - reduced => Nicotinamide adenine dinucleotide + 5,6,7,8-tetrahydrobiopterin  (cytosol)
   Genes: SAG0114_RS0100520 or SAG0114_RS0104860

4. NADPH:6, 7-Dihydropteridine Oxidoreductase Ec:1.5.1.34
   6,7-dihydrobiopterin + proton + Nicotinamide adenine dinucleotide phosphate - reduced => Nicotinamide adenine dinucleotide phosphate + 5,6,7,8-tetrahydrobiopterin  (cytosol)
   Genes: SAG0114_RS0100520 or SAG0114_RS0104860

Subsystem: Tetrahydrobiopterin metabolism